Central Metabolism in an organism or community that the file does not name
Subsystem of SRR9275007.asm1 (Gibbons-Lab/2021_microbiome_course_data), a genome-scale metabolic model of an organism or community that the file does not name. It holds 3 reactions and 3 genes.
The model file names no subsystems; reactions are grouped by the subsystem or pathway that their identifiers have in BiGG, VMH, KEGG or MetaCyc, so a group may be only a fragment of its pathway.

1. 1,3-propanediol dehydrogenase (13PPDH), EC 1.1.1.202
   3-Hydroxypropanal + H+ + NADH ⇌ 1,3-Propanediol + NAD+  (cytosol)
   Genes: k141_32_151

2. Fumarate reductase / succinate dehydrogenase (irreversible) (periplasmic, membrane potential dissipating) (FRD2rpp)
   2 H+ [periplasm] + Menaquinone 8 [cytosol] + Succinate [cytosol] → Fumarate [cytosol] + 2 H+ [cytosol] + Menaquinol 8 [cytosol]
   Genes: k141_24_15

3. Pyruvate,phosphate dikinase. (PPDK), EC 2.7.9.1
   ATP + Phosphate + Pyruvate → AMP + H+ + Phosphoenolpyruvate + Diphosphate  (cytosol)
   Genes: k141_23_70

Genes: k141_32_151, k141_24_15, k141_23_70